One subsystem of SRR9221948.asm1 (Gibbons-Lab/2021_microbiome_course_data), a genome-scale metabolic model of an organism or community that the file does not name: 3 reactions and 8 genes.
The model file names no subsystems; reactions are grouped by the subsystem or pathway that their identifiers have in BiGG, VMH, KEGG or MetaCyc, so a group may be only a fragment of its pathway.

1. Alcohol dehydrogenase  glycerol  NADP, EC 1.1.1.2, 1.1.1.21, 1.1.1.372, 1.1.1.72
   D-Glyceraldehyde + H+ + NADPH <=> Glycerol + NADP+  (cytosol)
   Genes: k141_149_9 or k141_173_96 or k141_28_152 or k141_6_33
   Rhea 23592, 23593; KEGG R01041; MetaNetX MNXR95711

2. Dihydroxyacetone kinase, EC 2.7.1.29
   ATP + Dihydroxyacetone => ADP + Dihydroxyacetone phosphate + H+  (cytosol)
   Genes: k141_48_42 or k141_48_43
   Rhea 15773, 15774; KEGG R01011; MetaNetX MNXR97361

3. D-Glyceraldehyde dehydrogenase, EC 1.2.1.3
   D-Glyceraldehyde + H2O + NAD+ => (R)-Glycerate + 2 H+ + NADH  (cytosol)
   Genes: k141_28_11 or k141_72_115
   Rhea 30783, 30784; KEGG R01752; MetaNetX MNXR100310

Subsystem: Glycerolipid metabolism